# Aminoacyl-tRNA biosynthesis - Sphingopyxis macrogoltabida EY-1
KEGG pathway smag00970
Organism: Sphingopyxis macrogoltabida EY-1 (Prokaryotes > Bacteria > Alphaproteobacteria > Sphingopyxis)
The steps and any description are KEGG's general ones. This genome's genes are matched to them by orthology.
Class: Genetic Information Processing > Translation

Reactions
L-Tyrosine => L-Tyrosyl-tRNA(Tyr). ATP + L-Tyrosine + tRNA(Tyr) <=> AMP + Diphosphate + L-Tyrosyl-tRNA(Tyr) (R02918, EC 6.1.1.1). Catalysed by tyrosyl-tRNA synthetase: AN936_02995.
L-Alanine => L-Alanyl-tRNA. ATP + L-Alanine + tRNA(Ala) <=> AMP + Diphosphate + L-Alanyl-tRNA (R03038, EC 6.1.1.7). Catalysed by alanyl-tRNA synthetase: AN936_11720.
L-Arginine => L-Arginyl-tRNA(Arg). ATP + L-Arginine + tRNA(Arg) <=> AMP + Diphosphate + L-Arginyl-tRNA(Arg) (R03646, EC 6.1.1.19). Catalysed by arginyl-tRNA synthetase: AN936_07300.
L-Asparaginyl-tRNA(Asn) => L-Aspartyl-tRNA(Asn). L-Asparaginyl-tRNA(Asn) + L-Glutamate + Orthophosphate + ADP <=> L-Aspartyl-tRNA(Asn) + L-Glutamine + ATP + H2O (R04212, EC 6.3.5.6). Catalysed by aspartyl-tRNA(Asn)/glutamyl-tRNA(Gln) amidotransferase subunit A: AN936_03200, gatA (AN936_04835); aspartyl-tRNA(Asn)/glutamyl-tRNA(Gln) amidotransferase subunit B: gatB (AN936_04840); aspartyl-tRNA(Asn)/glutamyl-tRNA(Gln) amidotransferase subunit C: AN936_04830.
L-Cysteine => L-Cysteinyl-tRNA(Cys). ATP + L-Cysteine + tRNA(Cys) <=> AMP + Diphosphate + L-Cysteinyl-tRNA(Cys) (R03650, EC 6.1.1.16). Catalysed by cysteinyl-tRNA synthetase: AN936_03580.
Glutaminyl-tRNA => L-Glutamyl-tRNA(Gln). Glutaminyl-tRNA + L-Glutamate + Orthophosphate + ADP <=> L-Glutamyl-tRNA(Gln) + L-Glutamine + ATP + H2O (R03905, EC 6.3.5.7). Catalysed by aspartyl-tRNA(Asn)/glutamyl-tRNA(Gln) amidotransferase subunit A: AN936_03200, gatA; aspartyl-tRNA(Asn)/glutamyl-tRNA(Gln) amidotransferase subunit B: gatB; aspartyl-tRNA(Asn)/glutamyl-tRNA(Gln) amidotransferase subunit C: AN936_04830.
Glycine => Glycyl-tRNA(Gly). ATP + Glycine + tRNA(Gly) <=> AMP + Diphosphate + Glycyl-tRNA(Gly) (R03654, EC 6.1.1.14). Catalysed by glycyl-tRNA synthetase alpha chain: AN936_06445; glycyl-tRNA synthetase beta chain: AN936_06450.
L-Histidine => L-Histidyl-tRNA(His). ATP + L-Histidine + tRNA(His) <=> AMP + Diphosphate + L-Histidyl-tRNA(His) (R03655, EC 6.1.1.21). Catalysed by histidyl-tRNA synthetase: AN936_00280.
L-Isoleucine => L-Isoleucyl-tRNA(Ile). ATP + L-Isoleucine + tRNA(Ile) <=> AMP + Diphosphate + L-Isoleucyl-tRNA(Ile) (R03656, EC 6.1.1.5). Catalysed by isoleucyl-tRNA synthetase: ileS (AN936_17885).
L-Leucine => L-Leucyl-tRNA. ATP + L-Leucine + tRNA(Leu) <=> AMP + Diphosphate + L-Leucyl-tRNA (R03657, EC 6.1.1.4). Catalysed by leucyl-tRNA synthetase: AN936_21100.
L-Lysine => L-Lysyl-tRNA. ATP + L-Lysine + tRNA(Lys) <=> AMP + Diphosphate + L-Lysyl-tRNA (R03658, EC 6.1.1.6). Catalysed by lysyl-tRNA synthetase, class I: lysK (AN936_10850).
L-Methionine => L-Methionyl-tRNA. ATP + L-Methionine + tRNA(Met) <=> AMP + Diphosphate + L-Methionyl-tRNA (R03659, EC 6.1.1.10). Catalysed by methionyl-tRNA synthetase: AN936_08945.
L-Methionyl-tRNA + 10-Formyltetrahydrofolate <=> Tetrahydrofolate + N-Formylmethionyl-tRNA (R03940, EC 2.1.2.9). Catalysed by methionyl-tRNA formyltransferase: AN936_13625, AN936_18640.
L-Phenylalanine => L-Phenylalanyl-tRNA(Phe). ATP + L-Phenylalanine + tRNA(Phe) <=> AMP + Diphosphate + L-Phenylalanyl-tRNA(Phe) (R03660, EC 6.1.1.20). Catalysed by phenylalanyl-tRNA synthetase alpha chain: AN936_20810; phenylalanyl-tRNA synthetase beta chain: AN936_20805.
L-Proline => L-Prolyl-tRNA(Pro). ATP + L-Proline + tRNA(Pro) <=> AMP + Diphosphate + L-Prolyl-tRNA(Pro) (R03661, EC 6.1.1.15). Catalysed by prolyl-tRNA synthetase: AN936_07900.
L-Serine => L-Seryl-tRNA(Ser). ATP + L-Serine + tRNA(Ser) <=> AMP + Diphosphate + L-Seryl-tRNA(Ser) (R03662, EC 6.1.1.11). Catalysed by seryl-tRNA synthetase: AN936_13720.
L-Threonine => L-Threonyl-tRNA(Thr). ATP + L-Threonine + tRNA(Thr) <=> AMP + Diphosphate + L-Threonyl-tRNA(Thr) (R03663, EC 6.1.1.3). Catalysed by threonyl-tRNA synthetase: AN936_13920.
L-Tryptophan => L-Tryptophanyl-tRNA(Trp). ATP + L-Tryptophan + tRNA(Trp) <=> AMP + Diphosphate + L-Tryptophanyl-tRNA(Trp) (R03664, EC 6.1.1.2). Catalysed by tryptophanyl-tRNA synthetase: AN936_00025.
L-Valine => L-Valyl-tRNA(Val). ATP + L-Valine + tRNA(Val) <=> AMP + Diphosphate + L-Valyl-tRNA(Val) (R03665, EC 6.1.1.9). Catalysed by valyl-tRNA synthetase: AN936_10020.
L-Aspartate => L-Aspartyl-tRNA(Asp). tRNA(Asp) + L-Aspartate + ATP <=> L-Aspartyl-tRNA(Asp) + Diphosphate + AMP (R05577, EC 6.1.1.12). Catalysed by aspartyl-tRNA synthetase: AN936_11875.
L-Glutamate => L-Glutamyl-tRNA(Glu). tRNA(Glu) + L-Glutamate + ATP <=> L-Glutamyl-tRNA(Glu) + Diphosphate + AMP (R05578, EC 6.1.1.17). Catalysed by glutamyl-tRNA synthetase: AN936_07470, AN936_20855.
L-Serine => L-Seryl-tRNA(Sec). ATP + L-Serine + tRNA(Sec) <=> AMP + Diphosphate + L-Seryl-tRNA(Sec) (R08218, EC 6.1.1.11). Catalysed by seryl-tRNA synthetase: AN936_13720.

Other genes on the map
AN936_00340: tRNA-Ala [K14218]
AN936_06635: tRNA-Ala [K14218]
AN936_08705: tRNA-Ala [K14218]
AN936_00595: tRNA-Arg [K14219]
AN936_06475: tRNA-Arg [K14219]
AN936_15875: tRNA-Arg [K14219]
AN936_20205: tRNA-Arg [K14219]
AN936_20210: tRNA-Arg [K14219]
AN936_02955: tRNA-Asn [K14220]
AN936_09400: tRNA-Asp [K14221]
AN936_16900: tRNA-Cys [K14222]
AN936_17735: tRNA-Cys [K14222]
AN936_06210: tRNA-Gln [K14223]
AN936_11160: tRNA-Gln [K14223]
AN936_21400: tRNA-Gln [K14223]
AN936_21720: tRNA-Glu [K14224]
AN936_22115: tRNA-Glu [K14224]
AN936_06695: tRNA-Gly [K14225]
AN936_18720: tRNA-Gly [K14225]
AN936_22165: tRNA-Gly [K14225]
AN936_11635: tRNA-His [K14226]
AN936_00335: tRNA-Ile [K14227]
AN936_03375: tRNA-Leu [K14228]
AN936_04865: tRNA-Leu [K14228]
AN936_06585: tRNA-Leu [K14228]
AN936_06940: tRNA-Leu [K14228]
AN936_14875: tRNA-Leu [K14228]
AN936_06320: tRNA-Lys [K14229]
AN936_08465: tRNA-Lys [K14229]
AN936_00355: tRNA-Met [K14230]
AN936_09175: tRNA-Met [K14230]
AN936_13470: tRNA-Met [K14230]
AN936_21990: tRNA-Met [K14230]
AN936_04540: tRNA-Phe [K14231]
AN936_09165: tRNA-Pro [K14232]
AN936_09455: tRNA-Pro [K14232]
AN936_11685: tRNA-Pro [K14232]
AN936_08980: tRNA-Ser [K14233]
AN936_09050: tRNA-Ser [K14233]
AN936_09525: tRNA-Ser [K14233]
AN936_10390: tRNA-Ser [K14233]
AN936_03910: tRNA-Thr [K14234]
AN936_10730: tRNA-Thr [K14234]
AN936_14210: tRNA-Thr [K14234]
AN936_16895: tRNA-Thr [K14234]
AN936_12305: tRNA-Trp [K14235]
AN936_04900: tRNA-Tyr [K14236]
AN936_02750: tRNA-Val [K14237]
AN936_09470: tRNA-Val [K14237]
AN936_10260: tRNA-Val [K14237]
